One subsystem of AGORA 1.03 Bifidobacterium longum NCC2705, a genome-scale metabolic model of Bifidobacterium longum NCC2705: 57 reactions and 23 genes.

- 2,3-cyclic UMP(1-) + Water → 3-UMP(2-) + proton in the cytosol. 2,3-Cyclic UMP 3-nucleotidohydrolase, encoded by 206672.9.peg.27.
- 2,3-Cyclic CMP + Water → 3-cmp + proton in the cytosol. 2,3-Cyclic CMP 3-nucleotidohydrolase, encoded by 206672.9.peg.27.
- 2,3-Cyclic AMP + Water → 3-AMP(2-) + proton in the cytosol. 2,3-Cyclic AMP 3-nucleotidohydrolase, encoded by 206672.9.peg.27.
- 2,3-Cyclic GMP + Water → 3-GMP + proton in the cytosol. 2,3-Cyclic GMP 3-nucleotidohydrolase, encoded by 206672.9.peg.27.
- AMP + ATP ⇌ 2 ADP in the cytosol. Adenylate Kinase (EC 2.7.4.3), encoded by 206672.9.peg.1656.
- AMP + GTP ⇌ ADP + GDP in the cytosol. Adentylate Kinase (GTP) (EC 2.7.4.10, 2.7.4.4), encoded by 206672.9.peg.1656.
- ADPribose + Water → AMP + 2 proton + alpha-D-Ribose 5-phosphate in the cytosol. ADPribose Diphosphatase (EC 3.6.1.13), encoded by 206672.9.peg.689.
- L-aspartate(1-) + GTP + IMP → N6-(1,2-Dicarboxyethyl)-AMP + GDP + 2 proton + hydrogenphosphate in the cytosol. Adenylosuccinate Synthase (EC 6.3.4.4), encoded by 206672.9.peg.1293.
- Water + adenosine 3,5-bismonophosphate(4-) → AMP + hydrogenphosphate in the cytosol. 3, 5-Bisphosphate Nucleotidase (EC 3.1.3.7, 3.1.3.97), no gene assigned.
- CMP + Water → cytosine + alpha-D-Ribose 5-phosphate in the cytosol. CMP nucleosidase (EC 3.2.2.10), no gene assigned.
- ATP + dGMP ⇌ ADP + dGDP in the cytosol. Deoxyguanylate Kinase (dGMP:ATP) (EC 2.7.4.12, 2.7.4.13, 2.7.4.8), encoded by 206672.9.peg.76.
- AMP + dGTP ⇌ ADP + dGDP in the cytosol. adenylate kinase (dGTP), encoded by 206672.9.peg.1656.
- ATP + dGDP ⇌ ADP + dGTP in the cytosol. Nucleoside-Diphosphate Kinase (ATP:dGDP) (EC 2.7.4.6), no gene assigned.
- dGTP + Water → Deoxyguanosine + triphosphate(5-) in the cytosol. Nucleoside triphosphate tripolyhydrolase (EC 3.1.5.1), encoded by 206672.9.peg.858.
- AMP + triphosphate(5-) ⇌ ADP + Diphosphate in the cytosol. adenylate kinase (Inorganic triphosphate) (EC 2.7.4.3), encoded by 206672.9.peg.1656.
- Water + IMP + Nicotinamide adenine dinucleotide → proton + Nicotinamide adenine dinucleotide - reduced + Xanthosine 5-phosphate in the cytosol. IMP Dehydrogenase (EC 1.1.1.205), encoded by 206672.9.peg.1776 or 206672.9.peg.371.
- ATP + L-glutamine + Water + Xanthosine 5-phosphate → AMP + L-glutamate(1-) + GMP + 2 proton + Diphosphate in the cytosol. GMP Synthase (EC 6.3.5.2), encoded by 206672.9.peg.1038 or 206672.9.peg.664.
- ATP + GMP ⇌ ADP + GDP in the cytosol. Guanylate Kinase (GMP:ATP) (EC 2.7.4.8), encoded by 206672.9.peg.76.
- dATP + GMP ⇌ dADP + GDP in the cytosol. guanylate kinase (GMPdATP) (EC 2.7.4.8), encoded by 206672.9.peg.76.
- AMP + dATP ⇌ ADP + dADP in the cytosol. adenylate kinase (dATP), encoded by 206672.9.peg.1656.
- ATP + dADP ⇌ ADP + dATP in the cytosol. Nucleoside-Diphosphate Kinase (ATP:dADP) (EC 2.7.4.6), no gene assigned.
- ATP + dAMP(2-) ⇌ ADP + dADP in the cytosol. ATP:AMP Phosphotransferase Ec:2.7.4.11, encoded by 206672.9.peg.1656.
- GMP + Water → Guanosine + hydrogenphosphate in the cytosol. 5-Nucleotidase (GMP) (EC 3.1.3.5), encoded by 206672.9.peg.16 or 206672.9.peg.27.
- Guanosine + Water → Guanine + D-ribose in the cytosol. Guanosine ribohydrolase (EC 3.2.2.1, 3.2.2.8), encoded by 206672.9.peg.1046 or 206672.9.peg.109 or 206672.9.peg.1824.
- Water + Xanthosine 5-phosphate → hydrogenphosphate + xanthosine in the cytosol. 5-Nucleotidase (XMP) (EC 3.1.3.5), encoded by 206672.9.peg.16 or 206672.9.peg.27.
- Water + xanthosine → D-ribose + Xanthine in the cytosol. Xanthosine hydrolase (EC 3.2.2.1), encoded by 206672.9.peg.1046 or 206672.9.peg.109 or 206672.9.peg.1824.
- Water + Inosine → Hypoxanthine + D-ribose in the cytosol. Inosine hydrolase (EC 3.2.2.1, 3.2.2.2, 3.2.2.8), encoded by 206672.9.peg.1046 or 206672.9.peg.109 or 206672.9.peg.1824.
- ATP + GDP ⇌ ADP + GTP in the cytosol. Nucleoside-Diphosphate Kinase (ATP:GDP) (EC 2.7.4.6), no gene assigned.
- ATP + UDP ⇌ ADP + UTP in the cytosol. Nucleoside-Diphosphate Kinase (ATP:UDP) (EC 2.7.4.6), no gene assigned.
- ATP + Ammonium + UTP → ADP + CTP + 2 proton + hydrogenphosphate in the cytosol. CTP Synthase (NH3) (EC 6.3.4.2), encoded by 206672.9.peg.568.
- AMP + CTP ⇌ ADP + CDP in the cytosol. adenylate kinase (CTP), encoded by 206672.9.peg.1656.
- ATP + CDP ⇌ ADP + CTP in the cytosol. Nucleoside-Diphosphate Kinase (ATP:CDP) (EC 2.7.4.6), no gene assigned.
- CTP + Water + proton → Ammonium + UTP in the cytosol. dCTP deaminase (EC 3.5.4.13), encoded by 206672.9.peg.1416.
- Reduced thioredoxin + UTP → dUTP + Water + Oxidized thioredoxin in the cytosol. ribonucleoside-triphosphate reductase (UTP) (EC 1.17.4.2), encoded by 206672.9.peg.1807.
- AMP + dUTP ⇌ ADP + dUDP in the cytosol. adenylate kinase (dUTP), encoded by 206672.9.peg.1656.
- ATP + dUDP ⇌ ADP + dUTP in the cytosol. Nucleoside-Diphosphate Kinase (ATP:dUDP) (EC 2.7.4.6), no gene assigned.
- ATP + dUMP ⇌ ADP + dUDP in the cytosol. ATP:dUMP Phosphotransferase, encoded by 206672.9.peg.377.
- AMP + UTP ⇌ ADP + UDP in the cytosol. Uridine triphosphate:AMP phosphotransferase, encoded by 206672.9.peg.1656.
- CTP + Reduced thioredoxin → dCTP + Water + Oxidized thioredoxin in the cytosol. ribonucleoside-triphosphate reductase (CTP) (EC 1.17.4.2), encoded by 206672.9.peg.1807.
- AMP + dCTP ⇌ ADP + dCDP in the cytosol. adenylate kinase (dCTP), encoded by 206672.9.peg.1656.
- ATP + dCDP ⇌ ADP + dCTP in the cytosol. Nucleoside-Diphosphate Kinase (ATP:dCDP) (EC 2.7.4.6), no gene assigned.
- dCTP + Water + proton → dUTP + Ammonium in the cytosol. dCTP deaminase (EC 3.5.4.13), encoded by 206672.9.peg.1416.
- CDP + Reduced thioredoxin → dCDP + Water + Oxidized thioredoxin in the cytosol. Ribonucleoside-Diphosphate Reductase (CDP) (EC 1.17.4.1), encoded by 206672.9.peg.1397 and 206672.9.peg.1398 and 206672.9.peg.1399.
- ATP + IDP(3-) ⇌ ADP + ITP(3-) in the cytosol. Nucleoside-Diphosphate Kinase (ATP:IDP) (EC 2.7.4.6), no gene assigned.
- dAMP(2-) + Water → 2-deoxyadenosine + hydrogenphosphate in the cytosol. 5-Nucleotidase (dAMP) (EC 3.1.3.5, 3.1.3.89), encoded by 206672.9.peg.16 or 206672.9.peg.27.
- AMP + Water → Adenosine + hydrogenphosphate in the cytosol. 5-Nucleotidase (AMP) (EC 3.1.3.5), encoded by 206672.9.peg.16 or 206672.9.peg.27.
- dGMP + Water → Deoxyguanosine + hydrogenphosphate in the cytosol. 5-Nucleotidase (dGMP) (EC 3.1.3.5, 3.1.3.89), encoded by 206672.9.peg.16 or 206672.9.peg.27.
- ADP + Reduced thioredoxin → dADP + Water + Oxidized thioredoxin in the cytosol. Ribonucleoside-Diphosphate Reductase (ADP) (EC 1.17.4.1), encoded by 206672.9.peg.1397 and 206672.9.peg.1398 and 206672.9.peg.1399.
- GDP + Reduced thioredoxin → dGDP + Water + Oxidized thioredoxin in the cytosol. Ribonucleoside-Diphosphate Reductase (GDP) (EC 1.17.4.1), encoded by 206672.9.peg.1397 and 206672.9.peg.1398 and 206672.9.peg.1399.
- Reduced thioredoxin + UDP → dUDP + Water + Oxidized thioredoxin in the cytosol. Ribonucleoside-Diphosphate Reductase (UDP) (EC 1.17.4.1), encoded by 206672.9.peg.1397 and 206672.9.peg.1398 and 206672.9.peg.1399.
- ATP + Reduced thioredoxin → dATP + Water + Oxidized thioredoxin in the cytosol. ribonucleoside-triphosphate reductase (ATP) (EC 1.17.4.2), encoded by 206672.9.peg.1807.
- GTP + Reduced thioredoxin → dGTP + Water + Oxidized thioredoxin in the cytosol. ribonucleoside-triphosphate reductase (GTP) (EC 1.17.4.2), encoded by 206672.9.peg.1807.
- dUMP + 5,10-Methylenetetrahydrofolate → 7,8-Dihydrofolate + dTMP in the cytosol. Thymidylate Synthase (EC 2.1.1.45), encoded by 206672.9.peg.1720.
- ATP + dTMP → ADP + dTDP in the cytosol. DTMP Kinase (EC 2.7.4.12, 2.7.4.13, 2.7.4.9), encoded by 206672.9.peg.1228.
- AMP + dTTP ⇌ ADP + dTDP in the cytosol. adenylate kinase (dTTP), encoded by 206672.9.peg.1656.
- ATP + dTDP ⇌ ADP + dTTP in the cytosol. Nucleoside-Diphosphate Kinase (ATP:dTDP) (EC 2.7.4.6), no gene assigned.
- ATP + UMP ⇌ ADP + UDP in the cytosol. UMP Kinase (EC 2.7.4.14, 2.7.4.22, 2.7.4.4), encoded by 206672.9.peg.377.

Genes: 206672.9.peg.27, 206672.9.peg.1656, 206672.9.peg.689, 206672.9.peg.1293, 206672.9.peg.568, 206672.9.peg.1416, 206672.9.peg.76, 206672.9.peg.1228, 206672.9.peg.1038, 206672.9.peg.664, 206672.9.peg.1046, 206672.9.peg.109, 206672.9.peg.1824, 206672.9.peg.1776, 206672.9.peg.371, 206672.9.peg.16, 206672.9.peg.858, 206672.9.peg.1397, 206672.9.peg.1398, 206672.9.peg.1399, 206672.9.peg.1807, 206672.9.peg.1720, 206672.9.peg.377

Subsystem: Nucleotide interconversion